Glycolysis/gluconeogenesis in Blautia nov ERR2230110
Subsystem of AGORA2 Blautia nov ERR2230110, a genome-scale metabolic model of Blautia nov ERR2230110, version 2.01. It holds 23 reactions and 34 genes.

1. alcohol dehydrogenase (ethanol), EC 1.1.1.1, 1.1.1.71
   Ethanol + Nicotinamide adenine dinucleotide <=> Acetaldehyde + proton + Nicotinamide adenine dinucleotide - reduced  (cytosol)
   Genes: ERR2230110.contigs.RAST.CDS.1190 or ERR2230110.contigs.RAST.CDS.1291 or ERR2230110.contigs.RAST.CDS.683 or ERR2230110.contigs.RAST.CDS.2340
   Rhea 25293; KEGG R00754; MetaNetX MNXR95725

2. Aldehyde Dehydrogenase (Acetaldehyde, NAD), EC 1.2.1.3, 1.2.1.5
   Acetaldehyde + Water + Nicotinamide adenine dinucleotide => Acetate + 2 proton + Nicotinamide adenine dinucleotide - reduced  (cytosol)
   Genes: ERR2230110.contigs.RAST.CDS.1838 or ERR2230110.contigs.RAST.CDS.682
   Rhea 25297; KEGG R00710; MetaNetX MNXR95749

3. Enolase, EC 4.2.1.11
   D-Glycerate 2-phosphate <=> Water + Phosphoenolpyruvate  (cytosol)
   Genes: ERR2230110.contigs.RAST.CDS.1379 or ERR2230110.contigs.RAST.CDS.2054
   Rhea 10167; KEGG R00658; MetaNetX MNXR97932

4. Pyruvate Kinase, EC 2.7.1.40
   ADP + proton + Phosphoenolpyruvate => ATP + Pyruvate  (cytosol)
   Genes: ERR2230110.contigs.RAST.CDS.609
   Rhea 18160; KEGG R00200; MetaNetX MNXR103371

5. L-Lactate Dehydrogenase, EC 1.1.1.27
   L-lactate + Nicotinamide adenine dinucleotide <=> proton + Nicotinamide adenine dinucleotide - reduced + Pyruvate  (cytosol)
   Genes: ERR2230110.contigs.RAST.CDS.2461
   Rhea 23447; KEGG R00703; MetaNetX MNXR101040

6. Pyruvate,phosphate dikinase., EC 2.7.9.1
   ATP + hydrogenphosphate + Pyruvate => AMP + proton + Phosphoenolpyruvate + Diphosphate  (cytosol)
   Genes: ERR2230110.contigs.RAST.CDS.3182
   MetaNetX MNXR4389

7. fructose-1-phosphate kinase, EC 2.7.1.56
   ATP + D-Fructose 1-phosphate => ADP + D-Fructose 1,6-bisphosphate + proton  (cytosol)
   Genes: (ERR2230110.contigs.RAST.CDS.2260 or ERR2230110.contigs.RAST.CDS.719) and unknown gene
   MetaNetX MNXR2301

8. Fructose-Bisphosphate Aldolase, EC 4.1.2.13
   D-Fructose 1,6-bisphosphate <=> Dihydroxyacetone phosphate + Glyceraldehyde 3-phosphate  (cytosol)
   Genes: ERR2230110.contigs.RAST.CDS.2252 or ERR2230110.contigs.RAST.CDS.2264 or ERR2230110.contigs.RAST.CDS.1768 or ERR2230110.contigs.RAST.CDS.2414
   Rhea 14732; KEGG R01068; MetaNetX MNXR99459

9. Triose-Phosphate Isomerase, EC 5.3.1.1
   Dihydroxyacetone phosphate <=> Glyceraldehyde 3-phosphate  (cytosol)
   Genes: ERR2230110.contigs.RAST.CDS.2565
   KEGG R01015; MetaNetX MNXR104918

10. Glyceraldehyde-3-Phosphate Dehydrogenase, EC 1.2.1.12, 1.2.1.59
   Glyceraldehyde 3-phosphate + Nicotinamide adenine dinucleotide + hydrogenphosphate <=> 3-Phospho-D-glyceroyl phosphate + proton + Nicotinamide adenine dinucleotide - reduced  (cytosol)
   Genes: ERR2230110.contigs.RAST.CDS.2567
   Rhea 10303; KEGG R01061; MetaNetX MNXR100040

11. Phosphoglycerate Kinase, EC 2.7.2.3
   3-Phospho-D-glycerate + ATP <=> 3-Phospho-D-glyceroyl phosphate + ADP  (cytosol)
   Genes: ERR2230110.contigs.RAST.CDS.2566
   Rhea 14804; KEGG R01512; MetaNetX MNXR102538

12. Fructose-Bisphosphatase, EC 3.1.3.11
   D-Fructose 1,6-bisphosphate + Water => D-Fructose 6-phosphate + hydrogenphosphate  (cytosol)
   Genes: ERR2230110.contigs.RAST.CDS.2727
   MetaNetX MNXR99465

13. beta-D-Glucose 6-phosphate ketol-isomerase, EC 5.3.1.9
   beta-D-glucose 6-phosphate <=> D-Fructose 6-phosphate  (cytosol)
   Genes: ERR2230110.contigs.RAST.CDS.1095
   MetaNetX MNXR82946

14. Phosphofructokinase, EC 2.7.1.11
   ATP + D-Fructose 6-phosphate => ADP + D-Fructose 1,6-bisphosphate + proton  (cytosol)
   Genes: ERR2230110.contigs.RAST.CDS.1773 or ERR2230110.contigs.RAST.CDS.478 or ERR2230110.contigs.RAST.CDS.3181 or ERR2230110.contigs.RAST.CDS.298
   MetaNetX MNXR102507

15. Glucose-6-Phosphate Isomerase, EC 5.3.1.9
   D-Glucose 6-phosphate <=> D-Fructose 6-phosphate  (cytosol)
   Genes: ERR2230110.contigs.RAST.CDS.1095
   MetaNetX MNXR102535

16. aldose 1-epimerase (glucose), reversible, EC 5.1.3.3
   beta D-glucose <=> D-glucose  (cytosol)
   Genes: ERR2230110.contigs.RAST.CDS.2000
   MetaNetX MNXR93728

17. Hexokinase (D-Glucose:ATP), EC 2.7.1.1, 2.7.1.2
   ATP + D-glucose => ADP + D-Glucose 6-phosphate + proton  (cytosol)
   Genes: ERR2230110.contigs.RAST.CDS.388 or ERR2230110.contigs.RAST.CDS.2439
   Rhea 17828; KEGG R00299; MetaNetX MNXR100612

18. alpha-D-Glucose 6-phosphate ketol-isomerase, EC 5.3.1.9
   D-Glucose 6-phosphate <=> beta-D-glucose 6-phosphate  (cytosol)
   Genes: ERR2230110.contigs.RAST.CDS.1095
   MetaNetX MNXR69084

19. glucose-1-phosphate adenylyltransferase, EC 2.7.7.27
   ATP + D-Glucose 1-phosphate + proton => ADP alpha-D-glucoside(2-) + Diphosphate  (cytosol)
   Genes: ERR2230110.contigs.RAST.CDS.660 and (ERR2230110.contigs.RAST.CDS.661 or ERR2230110.contigs.RAST.CDS.489 or ERR2230110.contigs.RAST.CDS.490)
   MetaNetX MNXR33815

20. ATPD-glucose 6-phosphotransferase, EC 2.7.1.1
   ATP + beta D-glucose => ADP + beta-D-glucose 6-phosphate + proton  (cytosol)
   Genes: ERR2230110.contigs.RAST.CDS.388 or ERR2230110.contigs.RAST.CDS.2439
   MetaNetX MNXR5673

21. Phosphofructokinase, EC 2.7.1.11
   ATP + D-Tagatose 6-phosphate => ADP + proton + D-Tagatose 1,6-biphosphate  (cytosol)
   Genes: (unknown gene and (ERR2230110.contigs.RAST.CDS.719 or ERR2230110.contigs.RAST.CDS.2260)) or (ERR2230110.contigs.RAST.CDS.478 or ERR2230110.contigs.RAST.CDS.3181 or ERR2230110.contigs.RAST.CDS.298 or ERR2230110.contigs.RAST.CDS.1773)
   MetaNetX MNXR4173

22. Phosphoglycerate Mutase, EC 5.4.2.1, 5.4.2.11, 5.4.2.12
   D-Glycerate 2-phosphate <=> 3-Phospho-D-glycerate  (cytosol)
   Genes: ERR2230110.contigs.RAST.CDS.2562
   Rhea 15904; KEGG R01518; MetaNetX MNXR102547

23. D-Glyceraldehyde:NAD+ Oxidoreductase Ec:1.2.1.3
   D-Glyceraldehyde + Water + Nicotinamide adenine dinucleotide <=> D-glycerate + 2 proton + Nicotinamide adenine dinucleotide - reduced  (cytosol)
   Genes: ERR2230110.contigs.RAST.CDS.682 or ERR2230110.contigs.RAST.CDS.1838
   MetaNetX MNXR2740